AGORA2 Streptococcus mutans TCI 86: Valine, leucine, and isoleucine metabolism
Organism: Streptococcus mutans TCI 86
26 reactions and 23 genes.

reaction | equation | compartment | EC | gene rule | PMID
(R)-2,3-Dihydroxy-3-methylpentanoate:NADP+ oxidoreductase | (R)-2,3-Dihydroxy-3-methylpentanoate + NADP+ <=> (R)-3-Hydroxy-3-methyl-2-oxopentanoate + H+ + NADPH | cytosol | 1.1.1.86 | (K5I_RS0100925 or ilvC) or (ilvC or K5I_RS0100925) | -
(S)-2-Aceto-2-hydroxybutanoate isomerase | (S)-2-Aceto-2-hydroxybutanoate <=> (R)-3-Hydroxy-3-methyl-2-oxopentanoate | cytosol | 1.1.1.86, 5.4.99.3 | (K5I_RS0100925 or ilvC) or (ilvC or K5I_RS0100925) | -
acyl-CoA dehydrogenase (Isobutiryl-CoA) | 2 isobutyryl-CoA(4-) + O2 => 2 2-Methylprop-2-enoyl-CoA + 2 H2O | cytosol | 1.3.8.1 | K5I_RS0104195 | -
dihydroxy-acid dehydratase (2,3-dihydroxy-3-methylbutanoate) | (R)-2,3-Dihydroxy-3-methylbutanoate => 3-methyl-2-oxobutanoate + H2O | cytosol | 4.2.1.9 | WP_002265627.1 or K5I_RS0109205 | -
3-methyl-2-oxobutanoate synthase | 3-Carboxy-3-hydroxy-4-methylpentanoate + CoA + H+ <=> 3-methyl-2-oxobutanoate + Acetyl-CoA + H2O | cytosol | 2.3.3.13, 4.1.3.12 | WP_002270550.1 or K5I_RS0105990 | -
Valine Transaminase | 2-Oxoglutarate + L-valine <=> 3-methyl-2-oxobutanoate + L-glutamate | cytosol | 2.6.1.42, 2.6.1.6 | K5I_RS0105345 | -
Isoleucine Transaminase | 2-Oxoglutarate + L-isoleucine <=> 3-methyl-2-oxopentanoate + L-glutamate | cytosol | 2.6.1.42 | K5I_RS0105345 | -
2-oxoisovalerate dehydrogenase (acylating; 3-methyl-2-oxopentanoate) | 3-methyl-2-oxopentanoate + CoA + NAD+ => 2-methylbutanoyl-CoA(4-) + CO2 + NADH | cytosol | 1.2.1.25 | - | -
(S)-2-methylbutanoyl-CoA:oxygen 2,3-oxidoreductase | 2 2-methylbutanoyl-CoA(4-) + O2 => 2 2-methylcrotonoyl-CoA(4-) + 2 H2O | cytosol | 1.3.8.1 | K5I_RS0104195 | -
Leucine Transaminase | 2-Oxoglutarate + L-leucine <=> 4-methyl-2-oxopentanoate + L-glutamate | cytosol | 2.6.1.42, 2.6.1.6, 2.6.1.67 | K5I_RS0105345 | -
2-oxoisovalerate dehydrogenase (acylating; 4-methyl-2-oxopentaoate) | 4-methyl-2-oxopentanoate + CoA + NAD+ <=> CO2 + Isovaleryl-CoA + NADH | cytosol | 1.2.1.25 | - | -
Dihydroxy-acid dehydratase (2,3-dihydroxy-3-methylpentanoate) | (R)-2,3-Dihydroxy-3-methylpentanoate => 3-methyl-2-oxopentanoate + H2O | cytosol | 4.2.1.9 | WP_002265627.1 or K5I_RS0109205 | -
(2R,3S)-3-methylmalate:NAD+ oxidoreductase | D-erythro-3-Methylmalate + NAD+ => 2-Oxobutanoate + CO2 + NADH | cytosol | - | WP_002266520.1 or K5I_RS0105985 | -
(S)-2-Aceto-2-hydroxybutanoate pyruvate-lyase (carboxylating) | 2-Oxobutanoate + Hydroxy ethyl Thiamin diphosphate <=> (S)-2-Aceto-2-hydroxybutanoate + Thiamine diphosphate | cytosol | 2.2.1.6 | ((ilvN or K5I_RS0100920) and K5I_RS0100915) or (WP_002266202.1 or WP_019323048.1) | -
pyruvatethiamin diphosphate acetaldehydetransferase | H+ + Pyruvate + Thiamine diphosphate => CO2 + Hydroxy ethyl Thiamin diphosphate | cytosol | 2.2.1.6 | ((ilvN or K5I_RS0100920) and K5I_RS0100915) or K5I_RS0106260 or (K5I_RS0106135 and K5I_RS0106130) or (WP_019323048.1 or WP_002266202.1) | -
2-Acetolactate pyruvate-lyase (carboxylating) | (S)-2-Acetolactate + Thiamine diphosphate <=> Hydroxy ethyl Thiamin diphosphate + Pyruvate | cytosol | 2.2.1.6 | (K5I_RS0100915 and (K5I_RS0100920 or ilvN)) or K5I_RS0106260 or (WP_002266202.1 or WP_019323048.1) | -
acetolactate synthase | H+ + 2 Pyruvate => (S)-2-Acetolactate + CO2 | cytosol | 2.2.1.6 | WP_019323048.1 or WP_002266202.1 | -
(S)-2-Acetolactate isomerase | (S)-2-Acetolactate <=> 2-Oxo-3-hydroxyisovalerate | cytosol | 5.4.99.3, 1.1.1.86 | K5I_RS0100925 or ilvC | -
ketol-acid reductoisomerase (2,3-dihydroxy-3-methylbutanoate) | (R)-2,3-Dihydroxy-3-methylbutanoate + NADP+ <=> 2-Oxo-3-hydroxyisovalerate + H+ + NADPH | cytosol | 1.1.1.86 | (K5I_RS0100925 or ilvC) or (K5I_RS0100925 or ilvC) | -
ketol-acid reductoisomerase (2,3-dihydroxy-3-methylbutanoate) | (R)-2,3-Dihydroxy-3-methylbutanoate + NADP+ <=> (S)-2-Acetolactate + H+ + NADPH | cytosol | 1.1.1.86 | (K5I_RS0100925 or ilvC) or (ilvC or K5I_RS0100925) | -
Lipoamide synthase | S-Acetyldihydrolipoamide + Thiamine diphosphate => Hydroxy ethyl Thiamin diphosphate + lipoamide | cytosol | 1.2.4.1 | K5I_RS0106135 and K5I_RS0106130 | -
3-isopropylmalate dehydrogenase (EC 1.1.1.85) | 3-Carboxy-2-hydroxy-4-methylpentanoate + NAD+ <=> 3-Carboxy-4-methyl-2-oxopentanoate + H+ + NADH | cytosol | 1.1.1.85 | (K5I_RS0105985 or WP_002266520.1) or (K5I_RS0105985 or WP_002266520.1) | -
2-Oxo-4-methyl-3-carboxypentanoate decarboxylation | 3-Carboxy-4-methyl-2-oxopentanoate + H+ => 4-methyl-2-oxopentanoate + CO2 | cytosol | 1.1.1.85 | WP_002266520.1 or K5I_RS0105985 | -
3-isopropylmalate dehydratase | 3-Carboxy-2-hydroxy-4-methylpentanoate <=> 2-Isopropylmaleate + H2O | cytosol | 4.2.1.33 | (leuD or K5I_RS0105975) or (WP_002266519.1 or K5I_RS0105980) or ((leuD or K5I_RS0105975) and (K5I_RS0105980 or WP_002266519.1)) | -
2-isopropylmalate hydratase | 2-Isopropylmaleate + H2O <=> 3-Carboxy-3-hydroxy-4-methylpentanoate | cytosol | 4.2.1.33 | (leuD or K5I_RS0105975) or (K5I_RS0105980 or WP_002266519.1) or ((K5I_RS0105975 or leuD) and (WP_002266519.1 or K5I_RS0105980)) | -
(2R,3S)-2-methylmalyl-CoA hydro-lyase (2-methylfumaryl-CoA-forming) | L-erythro-3-Methylmalyl-CoA <=> H2O + H+ + Mesaconyl-CoA | cytosol | - | WP_002279164.1 | -

Genes: K5I_RS0100925, ilvC, WP_002270550.1, K5I_RS0105990, ilvN, K5I_RS0100920, K5I_RS0100915, WP_002266202.1, WP_019323048.1, K5I_RS0106260, K5I_RS0106135, K5I_RS0106130, K5I_RS0104195, WP_002265627.1, K5I_RS0109205, K5I_RS0105345, WP_002266520.1, K5I_RS0105985, leuD, K5I_RS0105975, WP_002266519.1, K5I_RS0105980, WP_002279164.1